modelKMX_Amylase (edkerk/pcSecYeastSpecies): Reactions with no subsystem (part 29 of 106)
Organism: an organism or community that the file does not name
17128 reactions and 738 genes.

6094. KLMA 50001 M8 GLNG Golgi N linked glycosylation II sec MPOLI complex
   3 GDP-alpha-D-mannose[Golgi] + KLMA 50001 M8 GNG G1[Golgi] -> 3 GDP[Golgi] + KLMA 50001 M8 GNG G2[Golgi]  (Golgi)

6095. KLMA 50001 M8 GLNG Golgi N linked glycosylation III sec MPoLII complex
   23.4 GDP-alpha-D-mannose[Golgi] + KLMA 50001 M8 GNG G2[Golgi] -> 23.4 GDP[Golgi] + KLMA 50001 M8 GNG G3[Golgi]  (Golgi)

6096. KLMA 50001 M8 GLNG Golgi N linked glycosylation II sec Mnn1p Mnn2p Mnn5p complex
   3 GDP-alpha-D-mannose[Golgi] + KLMA 50001 M8 GNG G3[Golgi] -> 3 GDP[Golgi] + KLMA 50001 M8 GNG G4[Golgi]  (Golgi)

6097. KLMA_50001_M8_GNG_G4 Mature
   KLMA 50001 M8 GNG G4[Golgi] -> KLMA 50001 M8 GNG G4 mature[Golgi]  (Golgi)

6098. KLMA_50012 folding into m
   KLMA 50012 peptide -> KLMA 50012 folding  (mitochondrion)

6099. KLMA_50012 Misfolding
   KLMA 50012 folding -> KLMA 50012 misfolding  (mitochondrion)

6100. KLMA_50012 Misfolding
   KLMA 50012 misfolding -> KLMA 50012 subunit  (mitochondrion)

6101. KLMA 50020 M9 ERAD2B
   KLMA_50020_M9_misf -> KLMA_50020_M9_misf_G1  (endoplasmic reticulum)

6102. KLMA 50020 M9 GPImisfoldII
   KLMA_50020_M9_misf_G3 -> KLMA_50020_M9_misf_G4  (endoplasmic reticulum)

6103. KLMA_50020_M9_Survaliancecplx formation of misfoled protein_Yos9p_Hrd3p_Hrd1p_Usa1p_Der1p
   KLMA_50020_M9_misf_G4 -> KLMA_50020_M9_misf_G5  (endoplasmic reticulum)

6104. KLMA_50020_degradation_misfolding_c
   KLMA 50020 misfolding -> KLMA 50020 subunit  (cytoplasm)

6105. r_KLMA_50020_subunit_degradation
   802 ATP + 802 H2O + KLMA 50020 subunit -> 802 H+ + 802 ADP + 802 phosphate + 41 L-glycine + 40 L-serine + 22 L-glutamate + 14 L-glutamine + 26 L-aspartate + 34 L-alanine + 33 L-asparagine + 21 L-arginine + 30 L-threonine + 19 L-cysteine + 18 L-tryptophan + 19 L-methionine + 75 L-leucine + 33 L-valine + 56 L-isoleucine + 29 L-lysine + 22 L-proline + 17 L-histidine + 33 L-phenylalanine + 36 L-tyrosine  (cytoplasm)

6106. KLMA 50020 M9 cycle accumulation
   KLMA_50020_M9_misf -> KLMA_50020_M9_misf2  (endoplasmic reticulum)

6107. KLMA 50020 M8 GLNG Golgi N linked glycosylation I sec Och1p complex
   7 GDP-alpha-D-mannose[Golgi] + KLMA 50020 M8[Golgi] -> 7 GDP[Golgi] + KLMA 50020 M8 GNG G1[Golgi]  (Golgi)

6108. KLMA 50020 M8 GLNG Golgi N linked glycosylation II sec MPOLI complex
   7 GDP-alpha-D-mannose[Golgi] + KLMA 50020 M8 GNG G1[Golgi] -> 7 GDP[Golgi] + KLMA 50020 M8 GNG G2[Golgi]  (Golgi)

6109. KLMA 50020 M8 GLNG Golgi N linked glycosylation III sec MPoLII complex
   54.6 GDP-alpha-D-mannose[Golgi] + KLMA 50020 M8 GNG G2[Golgi] -> 54.6 GDP[Golgi] + KLMA 50020 M8 GNG G3[Golgi]  (Golgi)

6110. KLMA 50020 M8 GLNG Golgi N linked glycosylation II sec Mnn1p Mnn2p Mnn5p complex
   7 GDP-alpha-D-mannose[Golgi] + KLMA 50020 M8 GNG G3[Golgi] -> 7 GDP[Golgi] + KLMA 50020 M8 GNG G4[Golgi]  (Golgi)

6111. KLMA_50020_M8_GNG_G4 Mature
   KLMA 50020 M8 GNG G4[Golgi] -> KLMA 50020 M8 GNG G4 mature[Golgi]  (Golgi)

6112. KLMA 50032 OG M1 M9 ERAD2B
   KLMA_50032_OG_M1_M9_misf -> KLMA_50032_OG_M1_M9_misf_G1  (endoplasmic reticulum)

6113. KLMA 50032 OG M1 M9 GPImisfoldII
   KLMA_50032_OG_M1_M9_misf_G3 -> KLMA_50032_OG_M1_M9_misf_G4  (endoplasmic reticulum)

6114. KLMA_50032_OG_M1_M9_Survaliancecplx formation of misfoled protein_Yos9p_Hrd3p_Hrd1p_Usa1p_Der1p
   KLMA_50032_OG_M1_M9_misf_G4 -> KLMA_50032_OG_M1_M9_misf_G5  (endoplasmic reticulum)

6115. KLMA_50032_degradation_misfolding_c
   KLMA 50032 misfolding -> KLMA 50032 subunit  (cytoplasm)

6116. r_KLMA_50032_subunit_degradation
   692 ATP + 692 H2O + KLMA 50032 subunit -> 692 H+ + 692 ADP + 692 phosphate + 47 L-glycine + 42 L-serine + 25 L-glutamate + 21 L-glutamine + 15 L-aspartate + 40 L-alanine + 22 L-asparagine + 15 L-arginine + 28 L-threonine + 10 L-cysteine + 13 L-tryptophan + 19 L-methionine + 41 L-leucine + 40 L-valine + 52 L-isoleucine + 24 L-lysine + 21 L-proline + 5 L-histidine + 37 L-phenylalanine + 17 L-tyrosine  (cytoplasm)

6117. KLMA 50032 OG M1 M9 cycle accumulation
   KLMA_50032_OG_M1_M9_misf -> KLMA_50032_OG_M1_M9_misf2  (endoplasmic reticulum)

6118. KLMA 50032 OG M1 M8 GLNG Golgi N linked glycosylation I sec Och1p complex
   2 GDP-alpha-D-mannose[Golgi] + KLMA 50032 OG M1 M8[Golgi] -> 2 GDP[Golgi] + KLMA 50032 OG M1 M8 GNG G1[Golgi]  (Golgi)

6119. KLMA 50032 OG M1 M8 GLNG Golgi N linked glycosylation II sec MPOLI complex
   2 GDP-alpha-D-mannose[Golgi] + KLMA 50032 OG M1 M8 GNG G1[Golgi] -> 2 GDP[Golgi] + KLMA 50032 OG M1 M8 GNG G2[Golgi]  (Golgi)

6120. KLMA 50032 OG M1 M8 GLNG Golgi N linked glycosylation III sec MPoLII complex
   15.6 GDP-alpha-D-mannose[Golgi] + KLMA 50032 OG M1 M8 GNG G2[Golgi] -> 15.6 GDP[Golgi] + KLMA 50032 OG M1 M8 GNG G3[Golgi]  (Golgi)

6121. KLMA 50032 OG M1 M8 GLNG Golgi N linked glycosylation II sec Mnn1p Mnn2p Mnn5p complex
   2 GDP-alpha-D-mannose[Golgi] + KLMA 50032 OG M1 M8 GNG G3[Golgi] -> 2 GDP[Golgi] + KLMA 50032 OG M1 M8 GNG G4[Golgi]  (Golgi)

6122. KLMA 50032 OG M1 M8 GNG G4 GLOG Golgi O linked manosylation I sec Kre2p ktr1p ktr3p complex
   3 GDP-alpha-D-mannose[Golgi] + KLMA 50032 OG M1 M8 GNG G4[Golgi] -> 3 GDP[Golgi] + KLMA 50032 OG M1 M8 GNG G4 GOG G1[Golgi]  (Golgi)

6123. KLMA 50032 OG M1 M8 GNG G4 GLOG Golgi O linked manosylation II sec Mnn1p complex
   2 GDP-alpha-D-mannose[Golgi] + KLMA 50032 OG M1 M8 GNG G4 GOG G1[Golgi] -> 2 GDP[Golgi] + KLMA 50032 OG M1 M8 GNG G4 GOG G2[Golgi]  (Golgi)

6124. KLMA_50032_OG_M1_M8_GNG_G4_GOG_G2 Mature
   KLMA 50032 OG M1 M8 GNG G4 GOG G2[Golgi] -> KLMA 50032 OG M1 M8 GNG G4 GOG G2 mature[Golgi]  (Golgi)

6125. KLMA_50040_ERAD2B
   KLMA_50040_misf -> KLMA_50040_misf_G1  (endoplasmic reticulum)

6126. KLMA_50040_ER no real function3
   KLMA_50040_misf_G1 -> KLMA_50040_misf_G2  (endoplasmic reticulum)

6127. KLMA_50040_ER no real function4
   KLMA_50040_misf_G2 -> KLMA_50040_misf_G3  (endoplasmic reticulum)

6128. KLMA 50040 GPImisfoldII
   KLMA_50040_misf_G3 -> KLMA_50040_misf_G4  (endoplasmic reticulum)

6129. KLMA_50040_Survaliancecplx formation of misfoled protein_Yos9p_Hrd3p_Hrd1p_Usa1p_Der1p
   KLMA_50040_misf_G4 -> KLMA_50040_misf_G5  (endoplasmic reticulum)

6130. KLMA 50040 ERAD sec Dsk2p Rad23p Uba1p complex
   KLMA 50040 misf G6 -> KLMA 50040 misfolding  (cytoplasm)

6131. KLMA_50040_degradation_misfolding_c
   KLMA 50040 misfolding -> KLMA 50040 subunit  (cytoplasm)

6132. r_KLMA_50040_subunit_degradation
   755 ATP + 755 H2O + KLMA 50040 subunit -> 755 H+ + 755 ADP + 755 phosphate + 46 L-glycine + 56 L-serine + 18 L-glutamate + 13 L-glutamine + 24 L-aspartate + 36 L-alanine + 29 L-asparagine + 17 L-arginine + 34 L-threonine + 21 L-cysteine + 8 L-tryptophan + 20 L-methionine + 55 L-leucine + 46 L-valine + 49 L-isoleucine + 24 L-lysine + 21 L-proline + 7 L-histidine + 39 L-phenylalanine + 19 L-tyrosine  (cytoplasm)

6133. KLMA_50040_cycle_accumulation
   KLMA_50040_misf -> KLMA_50040_misf2  (endoplasmic reticulum)

6134. KLMA_50040 Mature
   KLMA_50040[Golgi] -> KLMA 50040 mature[Golgi]  (Golgi)

6135. KLMA_50049_ERAD2B
   KLMA_50049_misf -> KLMA_50049_misf_G1  (endoplasmic reticulum)

6136. KLMA_50049_ER no real function3
   KLMA_50049_misf_G1 -> KLMA_50049_misf_G2  (endoplasmic reticulum)

6137. KLMA_50049_ER no real function4
   KLMA_50049_misf_G2 -> KLMA_50049_misf_G3  (endoplasmic reticulum)

6138. KLMA 50049 GPImisfoldII
   KLMA_50049_misf_G3 -> KLMA_50049_misf_G4  (endoplasmic reticulum)

6139. KLMA_50049_Survaliancecplx formation of misfoled protein_Yos9p_Hrd3p_Hrd1p_Usa1p_Der1p
   KLMA_50049_misf_G4 -> KLMA_50049_misf_G5  (endoplasmic reticulum)

6140. KLMA 50049 ERAD sec Dsk2p Rad23p Uba1p complex
   KLMA 50049 misf G6 -> KLMA 50049 misfolding  (cytoplasm)

6141. KLMA_50049_degradation_misfolding_c
   KLMA 50049 misfolding -> KLMA 50049 subunit  (cytoplasm)

6142. r_KLMA_50049_subunit_degradation
   777 ATP + 777 H2O + KLMA 50049 subunit -> 777 H+ + 777 ADP + 777 phosphate + 44 L-glycine + 54 L-serine + 21 L-glutamate + 19 L-glutamine + 19 L-aspartate + 39 L-alanine + 38 L-asparagine + 20 L-arginine + 29 L-threonine + 11 L-cysteine + 14 L-tryptophan + 19 L-methionine + 55 L-leucine + 37 L-valine + 53 L-isoleucine + 25 L-lysine + 25 L-proline + 5 L-histidine + 43 L-phenylalanine + 29 L-tyrosine  (cytoplasm)

6143. KLMA_50049_cycle_accumulation
   KLMA_50049_misf -> KLMA_50049_misf2  (endoplasmic reticulum)

6144. KLMA_50049 Mature
   KLMA_50049[Golgi] -> KLMA 50049 mature[Golgi]  (Golgi)

6145. KLMA_50050 folding into m
   KLMA 50050 peptide -> KLMA 50050 folding  (mitochondrion)

6146. KLMA_50050 Misfolding
   KLMA 50050 folding -> KLMA 50050 misfolding  (mitochondrion)

6147. KLMA_50050 Misfolding
   KLMA 50050 misfolding -> KLMA 50050 subunit  (mitochondrion)

6148. KLMA_50065_ERAD2B
   KLMA_50065_misf -> KLMA_50065_misf_G1  (endoplasmic reticulum)

6149. KLMA_50065_ER no real function3
   KLMA_50065_misf_G1 -> KLMA_50065_misf_G2  (endoplasmic reticulum)

6150. KLMA_50065_ER no real function4
   KLMA_50065_misf_G2 -> KLMA_50065_misf_G3  (endoplasmic reticulum)

6151. KLMA 50065 GPImisfoldII
   KLMA_50065_misf_G3 -> KLMA_50065_misf_G4  (endoplasmic reticulum)

6152. KLMA_50065_Survaliancecplx formation of misfoled protein_Yos9p_Hrd3p_Hrd1p_Usa1p_Der1p
   KLMA_50065_misf_G4 -> KLMA_50065_misf_G5  (endoplasmic reticulum)

6153. KLMA 50065 ERAD sec Dsk2p Rad23p Uba1p complex
   KLMA 50065 misf G6 -> KLMA 50065 misfolding  (cytoplasm)

6154. KLMA_50065_degradation_misfolding_c
   KLMA 50065 misfolding -> KLMA 50065 subunit  (cytoplasm)

6155. r_KLMA_50065_subunit_degradation
   484 ATP + 484 H2O + KLMA 50065 subunit -> 484 H+ + 484 ADP + 484 phosphate + 24 L-glycine + 36 L-serine + 12 L-glutamate + 11 L-glutamine + 13 L-aspartate + 12 L-alanine + 11 L-asparagine + 10 L-arginine + 19 L-threonine + 5 L-cysteine + 6 L-tryptophan + 9 L-methionine + 55 L-leucine + 25 L-valine + 38 L-isoleucine + 13 L-lysine + 19 L-proline + 9 L-histidine + 27 L-phenylalanine + 20 L-tyrosine  (cytoplasm)

6156. KLMA_50065_cycle_accumulation
   KLMA_50065_misf -> KLMA_50065_misf2  (endoplasmic reticulum)

6157. KLMA_50065 Mature
   KLMA_50065[Golgi] -> KLMA 50065 mature[Golgi]  (Golgi)

6158. KLMA 50071 M9 ERAD2B
   KLMA_50071_M9_misf -> KLMA_50071_M9_misf_G1  (endoplasmic reticulum)

6159. KLMA 50071 M9 GPImisfoldII
   KLMA_50071_M9_misf_G3 -> KLMA_50071_M9_misf_G4  (endoplasmic reticulum)

6160. KLMA 50071 M9 sec Cue1p Ubc6p Ubc7p Hrd1p Hrd3p Der1p complex
   KLMA_50071_M9_misf_G4 -> KLMA_50071_M9_misf_G5  (endoplasmic reticulum)

6161. KLMA 50071 M9 ERADM2 sec Cue1p Ubc6p Ubc7p Doa10p complex
   KLMA_50071_M9_misf_G4 -> KLMA_50071_M9_misf_G5  (endoplasmic reticulum)

6162. KLMA_50071_degradation_misfolding_c
   KLMA 50071 misfolding -> KLMA 50071 subunit  (cytoplasm)

6163. r_KLMA_50071_subunit_degradation
   998 ATP + 998 H2O + KLMA 50071 subunit -> 998 H+ + 998 ADP + 998 phosphate + 39 L-glycine + 67 L-serine + 33 L-glutamate + 25 L-glutamine + 35 L-aspartate + 40 L-alanine + 41 L-asparagine + 9 L-arginine + 47 L-threonine + 10 L-cysteine + 10 L-tryptophan + 24 L-methionine + 99 L-leucine + 57 L-valine + 54 L-isoleucine + 51 L-lysine + 31 L-proline + 18 L-histidine + 47 L-phenylalanine + 32 L-tyrosine  (cytoplasm)

6164. KLMA 50071 M9 cycle accumulation
   KLMA_50071_M9_misf -> KLMA_50071_M9_misf2  (endoplasmic reticulum)

6165. KLMA 50071 M8 GLNG Golgi N linked glycosylation I sec Och1p complex
   3 GDP-alpha-D-mannose[Golgi] + KLMA 50071 M8[Golgi] -> 3 GDP[Golgi] + KLMA 50071 M8 GNG G1[Golgi]  (Golgi)

6166. KLMA 50071 M8 GLNG Golgi N linked glycosylation II sec MPOLI complex
   3 GDP-alpha-D-mannose[Golgi] + KLMA 50071 M8 GNG G1[Golgi] -> 3 GDP[Golgi] + KLMA 50071 M8 GNG G2[Golgi]  (Golgi)

6167. KLMA 50071 M8 GLNG Golgi N linked glycosylation III sec MPoLII complex
   23.4 GDP-alpha-D-mannose[Golgi] + KLMA 50071 M8 GNG G2[Golgi] -> 23.4 GDP[Golgi] + KLMA 50071 M8 GNG G3[Golgi]  (Golgi)

6168. KLMA 50071 M8 GLNG Golgi N linked glycosylation II sec Mnn1p Mnn2p Mnn5p complex
   3 GDP-alpha-D-mannose[Golgi] + KLMA 50071 M8 GNG G3[Golgi] -> 3 GDP[Golgi] + KLMA 50071 M8 GNG G4[Golgi]  (Golgi)

6169. KLMA_50071_M8_GNG_G4 Mature
   KLMA 50071 M8 GNG G4[Golgi] -> KLMA 50071 M8 GNG G4 mature[Golgi]  (Golgi)

6170. KLMA_50073_ERAD2B
   KLMA_50073_misf -> KLMA_50073_misf_G1  (endoplasmic reticulum)

6171. KLMA_50073_ER no real function3
   KLMA_50073_misf_G1 -> KLMA_50073_misf_G2  (endoplasmic reticulum)

6172. KLMA_50073_ER no real function4
   KLMA_50073_misf_G2 -> KLMA_50073_misf_G3  (endoplasmic reticulum)

6173. KLMA 50073 GPImisfoldII
   KLMA_50073_misf_G3 -> KLMA_50073_misf_G4  (endoplasmic reticulum)

6174. KLMA 50073 sec Cue1p Ubc6p Ubc7p Hrd1p Hrd3p Der1p complex
   KLMA_50073_misf_G4 -> KLMA_50073_misf_G5  (endoplasmic reticulum)

6175. KLMA_50073_ERADM2_sec_Cue1p_Ubc6p_Ubc7p_Doa10p_complex
   KLMA_50073_misf_G4 -> KLMA_50073_misf_G5  (endoplasmic reticulum)

6176. KLMA 50073 ERAD sec Dsk2p Rad23p Uba1p complex
   KLMA 50073 misf G6 -> KLMA 50073 misfolding  (cytoplasm)

6177. KLMA_50073_degradation_misfolding_c
   KLMA 50073 misfolding -> KLMA 50073 subunit  (cytoplasm)

6178. r_KLMA_50073_subunit_degradation
   408 ATP + 408 H2O + KLMA 50073 subunit -> 408 H+ + 408 ADP + 408 phosphate + 20 L-glycine + 28 L-serine + 15 L-glutamate + 18 L-glutamine + 15 L-aspartate + 18 L-alanine + 12 L-asparagine + 13 L-arginine + 17 L-threonine + 8 L-cysteine + 4 L-tryptophan + 8 L-methionine + 27 L-leucine + 20 L-valine + 26 L-isoleucine + 20 L-lysine + 11 L-proline + 6 L-histidine + 17 L-phenylalanine + 12 L-tyrosine  (cytoplasm)

6179. KLMA_50073_cycle_accumulation
   KLMA_50073_misf -> KLMA_50073_misf2  (endoplasmic reticulum)

6180. KLMA_50073 Mature
   KLMA_50073[Golgi] -> KLMA 50073 mature[Golgi]  (Golgi)

6181. KLMA_50087_ERAD2B
   KLMA_50087_misf -> KLMA_50087_misf_G1  (endoplasmic reticulum)

6182. KLMA_50087_ER no real function3
   KLMA_50087_misf_G1 -> KLMA_50087_misf_G2  (endoplasmic reticulum)

6183. KLMA_50087_ER no real function4
   KLMA_50087_misf_G2 -> KLMA_50087_misf_G3  (endoplasmic reticulum)

6184. KLMA 50087 GPImisfoldII
   KLMA_50087_misf_G3 -> KLMA_50087_misf_G4  (endoplasmic reticulum)

6185. KLMA 50087 sec Cue1p Ubc6p Ubc7p Hrd1p Hrd3p Der1p complex
   KLMA_50087_misf_G4 -> KLMA_50087_misf_G5  (endoplasmic reticulum)

6186. KLMA_50087_ERADM2_sec_Cue1p_Ubc6p_Ubc7p_Doa10p_complex
   KLMA_50087_misf_G4 -> KLMA_50087_misf_G5  (endoplasmic reticulum)

6187. KLMA 50087 ERAD sec Dsk2p Rad23p Uba1p complex
   KLMA 50087 misf G6 -> KLMA 50087 misfolding  (cytoplasm)

6188. KLMA_50087_degradation_misfolding_c
   KLMA 50087 misfolding -> KLMA 50087 subunit  (cytoplasm)

6189. r_KLMA_50087_subunit_degradation
   629 ATP + 629 H2O + KLMA 50087 subunit -> 629 H+ + 629 ADP + 629 phosphate + 39 L-glycine + 31 L-serine + 19 L-glutamate + 21 L-glutamine + 14 L-aspartate + 52 L-alanine + 16 L-asparagine + 14 L-arginine + 29 L-threonine + 2 L-cysteine + 2 L-tryptophan + 7 L-methionine + 63 L-leucine + 35 L-valine + 46 L-isoleucine + 21 L-lysine + 20 L-proline + 5 L-histidine + 36 L-phenylalanine + 13 L-tyrosine  (cytoplasm)

6190. KLMA_50087_cycle_accumulation
   KLMA_50087_misf -> KLMA_50087_misf2  (endoplasmic reticulum)

6191. KLMA_50087 Mature
   KLMA_50087[Golgi] -> KLMA 50087 mature[Golgi]  (Golgi)

6192. KLMA_50087_mature_GLER3_final demand
   KLMA_50087_mature -> KLMA_50087_folding  (endoplasmic reticulum)

6193. KLMA_50095 folding into m
   KLMA 50095 peptide -> KLMA 50095 folding  (mitochondrion)

6194. KLMA_50095 Misfolding
   KLMA 50095 folding -> KLMA 50095 misfolding  (mitochondrion)

6195. KLMA_50095 Misfolding
   KLMA 50095 misfolding -> KLMA 50095 subunit  (mitochondrion)

6196. KLMA_50104 folding into m
   KLMA 50104 peptide -> KLMA 50104 folding  (mitochondrion)

6197. KLMA_50104 Misfolding
   KLMA 50104 folding -> KLMA 50104 misfolding  (mitochondrion)

6198. KLMA_50104 Misfolding
   KLMA 50104 misfolding -> KLMA 50104 subunit  (mitochondrion)

6199. KLMA_50112_ERAD2B
   KLMA_50112_misf -> KLMA_50112_misf_G1  (endoplasmic reticulum)

6200. KLMA_50112_ER no real function3
   KLMA_50112_misf_G1 -> KLMA_50112_misf_G2  (endoplasmic reticulum)

6201. KLMA_50112_ER no real function4
   KLMA_50112_misf_G2 -> KLMA_50112_misf_G3  (endoplasmic reticulum)

6202. KLMA 50112 GPImisfoldII
   KLMA_50112_misf_G3 -> KLMA_50112_misf_G4  (endoplasmic reticulum)

6203. KLMA_50112_Survaliancecplx formation of misfoled protein_Yos9p_Hrd3p_Hrd1p_Usa1p_Der1p
   KLMA_50112_misf_G4 -> KLMA_50112_misf_G5  (endoplasmic reticulum)

6204. KLMA 50112 ERAD sec Dsk2p Rad23p Uba1p complex
   KLMA 50112 misf G6 -> KLMA 50112 misfolding  (cytoplasm)

6205. KLMA_50112_degradation_misfolding_c
   KLMA 50112 misfolding -> KLMA 50112 subunit  (cytoplasm)

6206. r_KLMA_50112_subunit_degradation
   143 ATP + 143 H2O + KLMA 50112 subunit -> 143 H+ + 143 ADP + 143 phosphate + 3 L-glycine + 8 L-serine + 6 L-glutamate + 3 L-glutamine + 9 L-aspartate + 11 L-alanine + 5 L-asparagine + 8 L-arginine + 3 L-threonine + L-cysteine + 2 L-tryptophan + 6 L-methionine + 8 L-leucine + 10 L-valine + 11 L-isoleucine + 8 L-lysine + 4 L-proline + L-histidine + 2 L-phenylalanine + 2 L-tyrosine  (cytoplasm)

6207. KLMA_50112_cycle_accumulation
   KLMA_50112_misf -> KLMA_50112_misf2  (endoplasmic reticulum)

6208. KLMA_50112 Mature
   KLMA_50112[Golgi] -> KLMA 50112 mature[Golgi]  (Golgi)

6209. KLMA_50118_ERAD2B
   KLMA_50118_misf -> KLMA_50118_misf_G1  (endoplasmic reticulum)

6210. KLMA_50118_ER no real function3
   KLMA_50118_misf_G1 -> KLMA_50118_misf_G2  (endoplasmic reticulum)

6211. KLMA_50118_ER no real function4
   KLMA_50118_misf_G2 -> KLMA_50118_misf_G3  (endoplasmic reticulum)

6212. KLMA 50118 GPImisfoldII
   KLMA_50118_misf_G3 -> KLMA_50118_misf_G4  (endoplasmic reticulum)

6213. KLMA_50118_Survaliancecplx formation of misfoled protein_Yos9p_Hrd3p_Hrd1p_Usa1p_Der1p
   KLMA_50118_misf_G4 -> KLMA_50118_misf_G5  (endoplasmic reticulum)

6214. KLMA 50118 ERAD sec Dsk2p Rad23p Uba1p complex
   KLMA 50118 misf G6 -> KLMA 50118 misfolding  (cytoplasm)

6215. KLMA_50118_degradation_misfolding_c
   KLMA 50118 misfolding -> KLMA 50118 subunit  (cytoplasm)

6216. r_KLMA_50118_subunit_degradation
   1723 ATP + 1723 H2O + KLMA 50118 subunit -> 1723 H+ + 1723 ADP + 1723 phosphate + 80 L-glycine + 104 L-serine + 83 L-glutamate + 49 L-glutamine + 76 L-aspartate + 82 L-alanine + 66 L-asparagine + 59 L-arginine + 90 L-threonine + 13 L-cysteine + 16 L-tryptophan + 37 L-methionine + 125 L-leucine + 82 L-valine + 98 L-isoleucine + 65 L-lysine + 46 L-proline + 27 L-histidine + 77 L-phenylalanine + 52 L-tyrosine  (cytoplasm)

6217. KLMA_50118_cycle_accumulation
   KLMA_50118_misf -> KLMA_50118_misf2  (endoplasmic reticulum)

6218. KLMA_50118 Mature
   KLMA_50118[Golgi] -> KLMA 50118 mature[Golgi]  (Golgi)

6219. KLMA 50121 OG M1 M9 ERAD2B
   KLMA_50121_OG_M1_M9_misf -> KLMA_50121_OG_M1_M9_misf_G1  (endoplasmic reticulum)

6220. KLMA 50121 OG M1 M9 GPImisfoldII
   KLMA_50121_OG_M1_M9_misf_G3 -> KLMA_50121_OG_M1_M9_misf_G4  (endoplasmic reticulum)

6221. KLMA_50121_OG_M1_M9_Survaliancecplx formation of misfoled protein_Yos9p_Hrd3p_Hrd1p_Usa1p_Der1p
   KLMA_50121_OG_M1_M9_misf_G4 -> KLMA_50121_OG_M1_M9_misf_G5  (endoplasmic reticulum)

6222. KLMA_50121_degradation_misfolding_c
   KLMA 50121 misfolding -> KLMA 50121 subunit  (cytoplasm)

6223. r_KLMA_50121_subunit_degradation
   656 ATP + 656 H2O + KLMA 50121 subunit -> 656 H+ + 656 ADP + 656 phosphate + 39 L-glycine + 32 L-serine + 18 L-glutamate + 10 L-glutamine + 18 L-aspartate + 34 L-alanine + 23 L-asparagine + 13 L-arginine + 19 L-threonine + 12 L-cysteine + 10 L-tryptophan + 26 L-methionine + 56 L-leucine + 41 L-valine + 41 L-isoleucine + 35 L-lysine + 17 L-proline + 8 L-histidine + 29 L-phenylalanine + 25 L-tyrosine  (cytoplasm)

6224. KLMA 50121 OG M1 M9 cycle accumulation
   KLMA_50121_OG_M1_M9_misf -> KLMA_50121_OG_M1_M9_misf2  (endoplasmic reticulum)

6225. KLMA 50121 OG M1 M8 GLNG Golgi N linked glycosylation I sec Och1p complex
   2 GDP-alpha-D-mannose[Golgi] + KLMA 50121 OG M1 M8[Golgi] -> 2 GDP[Golgi] + KLMA 50121 OG M1 M8 GNG G1[Golgi]  (Golgi)

6226. KLMA 50121 OG M1 M8 GLNG Golgi N linked glycosylation II sec MPOLI complex
   2 GDP-alpha-D-mannose[Golgi] + KLMA 50121 OG M1 M8 GNG G1[Golgi] -> 2 GDP[Golgi] + KLMA 50121 OG M1 M8 GNG G2[Golgi]  (Golgi)

6227. KLMA 50121 OG M1 M8 GLNG Golgi N linked glycosylation III sec MPoLII complex
   15.6 GDP-alpha-D-mannose[Golgi] + KLMA 50121 OG M1 M8 GNG G2[Golgi] -> 15.6 GDP[Golgi] + KLMA 50121 OG M1 M8 GNG G3[Golgi]  (Golgi)

6228. KLMA 50121 OG M1 M8 GLNG Golgi N linked glycosylation II sec Mnn1p Mnn2p Mnn5p complex
   2 GDP-alpha-D-mannose[Golgi] + KLMA 50121 OG M1 M8 GNG G3[Golgi] -> 2 GDP[Golgi] + KLMA 50121 OG M1 M8 GNG G4[Golgi]  (Golgi)

6229. KLMA 50121 OG M1 M8 GNG G4 GLOG Golgi O linked manosylation I sec Kre2p ktr1p ktr3p complex
   3 GDP-alpha-D-mannose[Golgi] + KLMA 50121 OG M1 M8 GNG G4[Golgi] -> 3 GDP[Golgi] + KLMA 50121 OG M1 M8 GNG G4 GOG G1[Golgi]  (Golgi)

6230. KLMA 50121 OG M1 M8 GNG G4 GLOG Golgi O linked manosylation II sec Mnn1p complex
   2 GDP-alpha-D-mannose[Golgi] + KLMA 50121 OG M1 M8 GNG G4 GOG G1[Golgi] -> 2 GDP[Golgi] + KLMA 50121 OG M1 M8 GNG G4 GOG G2[Golgi]  (Golgi)

6231. KLMA_50121_OG_M1_M8_GNG_G4_GOG_G2 Mature
   KLMA 50121 OG M1 M8 GNG G4 GOG G2[Golgi] -> KLMA 50121 OG M1 M8 GNG G4 GOG G2 mature[Golgi]  (Golgi)

6232. KLMA_50139_ERAD2B
   KLMA_50139_misf -> KLMA_50139_misf_G1  (endoplasmic reticulum)

6233. KLMA_50139_ER no real function3
   KLMA_50139_misf_G1 -> KLMA_50139_misf_G2  (endoplasmic reticulum)

6234. KLMA_50139_ER no real function4
   KLMA_50139_misf_G2 -> KLMA_50139_misf_G3  (endoplasmic reticulum)

6235. KLMA 50139 GPImisfoldII
   KLMA_50139_misf_G3 -> KLMA_50139_misf_G4  (endoplasmic reticulum)

6236. KLMA_50139_Survaliancecplx formation of misfoled protein_Yos9p_Hrd3p_Hrd1p_Usa1p_Der1p
   KLMA_50139_misf_G4 -> KLMA_50139_misf_G5  (endoplasmic reticulum)

6237. KLMA 50139 ERAD sec Dsk2p Rad23p Uba1p complex
   KLMA 50139 misf G6 -> KLMA 50139 misfolding  (cytoplasm)

6238. KLMA_50139_degradation_misfolding_c
   KLMA 50139 misfolding -> KLMA 50139 subunit  (cytoplasm)

6239. r_KLMA_50139_subunit_degradation
   761 ATP + 761 H2O + KLMA 50139 subunit -> 761 H+ + 761 ADP + 761 phosphate + 50 L-glycine + 64 L-serine + 27 L-glutamate + 11 L-glutamine + 14 L-aspartate + 41 L-alanine + 19 L-asparagine + 23 L-arginine + 32 L-threonine + 10 L-cysteine + 9 L-tryptophan + 17 L-methionine + 72 L-leucine + 31 L-valine + 56 L-isoleucine + 25 L-lysine + 17 L-proline + 7 L-histidine + 41 L-phenylalanine + 21 L-tyrosine  (cytoplasm)

6240. KLMA_50139_cycle_accumulation
   KLMA_50139_misf -> KLMA_50139_misf2  (endoplasmic reticulum)

6241. KLMA_50139 Mature
   KLMA_50139[Golgi] -> KLMA 50139 mature[Golgi]  (Golgi)

6242. KLMA_50144_ERAD2B
   KLMA_50144_misf -> KLMA_50144_misf_G1  (endoplasmic reticulum)

6243. KLMA_50144_ER no real function3
   KLMA_50144_misf_G1 -> KLMA_50144_misf_G2  (endoplasmic reticulum)

6244. KLMA_50144_ER no real function4
   KLMA_50144_misf_G2 -> KLMA_50144_misf_G3  (endoplasmic reticulum)

6245. KLMA 50144 GPImisfoldII
   KLMA_50144_misf_G3 -> KLMA_50144_misf_G4  (endoplasmic reticulum)

6246. KLMA_50144_Survaliancecplx formation of misfoled protein_Yos9p_Hrd3p_Hrd1p_Usa1p_Der1p
   KLMA_50144_misf_G4 -> KLMA_50144_misf_G5  (endoplasmic reticulum)

6247. KLMA 50144 ERAD sec Dsk2p Rad23p Uba1p complex
   KLMA 50144 misf G6 -> KLMA 50144 misfolding  (cytoplasm)

6248. KLMA_50144_degradation_misfolding_c
   KLMA 50144 misfolding -> KLMA 50144 subunit  (cytoplasm)

6249. r_KLMA_50144_subunit_degradation
   299 ATP + 299 H2O + KLMA 50144 subunit -> 299 H+ + 299 ADP + 299 phosphate + 16 L-glycine + 16 L-serine + 15 L-glutamate + 16 L-glutamine + 11 L-aspartate + 11 L-alanine + 7 L-asparagine + 13 L-arginine + 10 L-threonine + 5 L-cysteine + 2 L-tryptophan + 6 L-methionine + 27 L-leucine + 17 L-valine + 18 L-isoleucine + 16 L-lysine + 4 L-proline + 5 L-histidine + 9 L-phenylalanine + 7 L-tyrosine  (cytoplasm)

6250. KLMA_50144_cycle_accumulation
   KLMA_50144_misf -> KLMA_50144_misf2  (endoplasmic reticulum)

6251. KLMA_50144 Mature
   KLMA_50144[Golgi] -> KLMA 50144 mature[Golgi]  (Golgi)

6252. KLMA_50144_mature_GLER3_final demand
   KLMA_50144_mature -> KLMA_50144_folding  (endoplasmic reticulum)

6253. KLMA 50177 M9 ERAD2B
   KLMA_50177_M9_misf -> KLMA_50177_M9_misf_G1  (endoplasmic reticulum)

6254. KLMA 50177 M9 GPImisfoldII
   KLMA_50177_M9_misf_G3 -> KLMA_50177_M9_misf_G4  (endoplasmic reticulum)

6255. KLMA 50177 M9 sec Cue1p Ubc6p Ubc7p Hrd1p Hrd3p Der1p complex
   KLMA_50177_M9_misf_G4 -> KLMA_50177_M9_misf_G5  (endoplasmic reticulum)

6256. KLMA 50177 M9 ERADM2 sec Cue1p Ubc6p Ubc7p Doa10p complex
   KLMA_50177_M9_misf_G4 -> KLMA_50177_M9_misf_G5  (endoplasmic reticulum)

6257. KLMA_50177_degradation_misfolding_c
   KLMA 50177 misfolding -> KLMA 50177 subunit  (cytoplasm)

6258. r_KLMA_50177_subunit_degradation
   1895 ATP + 1895 H2O + KLMA 50177 subunit -> 1895 H+ + 1895 ADP + 1895 phosphate + 80 L-glycine + 162 L-serine + 85 L-glutamate + 53 L-glutamine + 75 L-aspartate + 56 L-alanine + 102 L-asparagine + 78 L-arginine + 97 L-threonine + 11 L-cysteine + 13 L-tryptophan + 26 L-methionine + 150 L-leucine + 84 L-valine + 96 L-isoleucine + 80 L-lysine + 65 L-proline + 31 L-histidine + 67 L-phenylalanine + 48 L-tyrosine  (cytoplasm)

6259. KLMA 50177 M9 cycle accumulation
   KLMA_50177_M9_misf -> KLMA_50177_M9_misf2  (endoplasmic reticulum)

6260. KLMA 50177 M8 GLNG Golgi N linked glycosylation I sec Och1p complex
   14 GDP-alpha-D-mannose[Golgi] + KLMA 50177 M8[Golgi] -> 14 GDP[Golgi] + KLMA 50177 M8 GNG G1[Golgi]  (Golgi)

6261. KLMA 50177 M8 GLNG Golgi N linked glycosylation II sec MPOLI complex
   14 GDP-alpha-D-mannose[Golgi] + KLMA 50177 M8 GNG G1[Golgi] -> 14 GDP[Golgi] + KLMA 50177 M8 GNG G2[Golgi]  (Golgi)

6262. KLMA 50177 M8 GLNG Golgi N linked glycosylation III sec MPoLII complex
   109.2 GDP-alpha-D-mannose[Golgi] + KLMA 50177 M8 GNG G2[Golgi] -> 109.2 GDP[Golgi] + KLMA 50177 M8 GNG G3[Golgi]  (Golgi)

6263. KLMA 50177 M8 GLNG Golgi N linked glycosylation II sec Mnn1p Mnn2p Mnn5p complex
   14 GDP-alpha-D-mannose[Golgi] + KLMA 50177 M8 GNG G3[Golgi] -> 14 GDP[Golgi] + KLMA 50177 M8 GNG G4[Golgi]  (Golgi)

6264. KLMA_50177_M8_GNG_G4 Mature
   KLMA 50177 M8 GNG G4[Golgi] -> KLMA 50177 M8 GNG G4 mature[Golgi]  (Golgi)

6265. KLMA_50192_ERAD2B
   KLMA_50192_misf -> KLMA_50192_misf_G1  (endoplasmic reticulum)

6266. KLMA_50192_ER no real function3
   KLMA_50192_misf_G1 -> KLMA_50192_misf_G2  (endoplasmic reticulum)

6267. KLMA_50192_ER no real function4
   KLMA_50192_misf_G2 -> KLMA_50192_misf_G3  (endoplasmic reticulum)

6268. KLMA 50192 GPImisfoldII
   KLMA_50192_misf_G3 -> KLMA_50192_misf_G4  (endoplasmic reticulum)

6269. KLMA_50192_Survaliancecplx formation of misfoled protein_Yos9p_Hrd3p_Hrd1p_Usa1p_Der1p
   KLMA_50192_misf_G4 -> KLMA_50192_misf_G5  (endoplasmic reticulum)

6270. KLMA 50192 ERAD sec Dsk2p Rad23p Uba1p complex
   KLMA 50192 misf G6 -> KLMA 50192 misfolding  (cytoplasm)

6271. KLMA_50192_degradation_misfolding_c
   KLMA 50192 misfolding -> KLMA 50192 subunit  (cytoplasm)

6272. r_KLMA_50192_subunit_degradation
   273 ATP + 273 H2O + KLMA 50192 subunit -> 273 H+ + 273 ADP + 273 phosphate + 17 L-glycine + 15 L-serine + 7 L-glutamate + 6 L-glutamine + 8 L-aspartate + 11 L-alanine + 6 L-asparagine + 9 L-arginine + 6 L-threonine + 4 L-cysteine + 6 L-tryptophan + 4 L-methionine + 23 L-leucine + 17 L-valine + 21 L-isoleucine + 13 L-lysine + 6 L-proline + 5 L-histidine + 18 L-phenylalanine + 9 L-tyrosine  (cytoplasm)

6273. KLMA_50192_cycle_accumulation
   KLMA_50192_misf -> KLMA_50192_misf2  (endoplasmic reticulum)

6274. KLMA_50192 Mature
   KLMA_50192[Golgi] -> KLMA 50192 mature[Golgi]  (Golgi)

6275. KLMA_50195_ERAD2B
   KLMA_50195_misf -> KLMA_50195_misf_G1  (endoplasmic reticulum)

6276. KLMA_50195_ER no real function3
   KLMA_50195_misf_G1 -> KLMA_50195_misf_G2  (endoplasmic reticulum)

6277. KLMA_50195_ER no real function4
   KLMA_50195_misf_G2 -> KLMA_50195_misf_G3  (endoplasmic reticulum)

6278. KLMA 50195 GPImisfoldII
   KLMA_50195_misf_G3 -> KLMA_50195_misf_G4  (endoplasmic reticulum)

6279. KLMA_50195_Survaliancecplx formation of misfoled protein_Yos9p_Hrd3p_Hrd1p_Usa1p_Der1p
   KLMA_50195_misf_G4 -> KLMA_50195_misf_G5  (endoplasmic reticulum)

6280. KLMA 50195 ERAD sec Dsk2p Rad23p Uba1p complex
   KLMA 50195 misf G6 -> KLMA 50195 misfolding  (cytoplasm)

6281. KLMA_50195_degradation_misfolding_c
   KLMA 50195 misfolding -> KLMA 50195 subunit  (cytoplasm)

6282. r_KLMA_50195_subunit_degradation
   309 ATP + 309 H2O + KLMA 50195 subunit -> 309 H+ + 309 ADP + 309 phosphate + 13 L-glycine + 18 L-serine + 11 L-glutamate + 9 L-glutamine + 9 L-aspartate + 12 L-alanine + 14 L-asparagine + 14 L-arginine + 19 L-threonine + L-cysteine + 3 L-tryptophan + 6 L-methionine + 16 L-leucine + 14 L-valine + 17 L-isoleucine + 24 L-lysine + 11 L-proline + 7 L-histidine + 14 L-phenylalanine + 7 L-tyrosine  (cytoplasm)

6283. KLMA_50195_cycle_accumulation
   KLMA_50195_misf -> KLMA_50195_misf2  (endoplasmic reticulum)

6284. KLMA_50195 Mature
   KLMA_50195[Golgi] -> KLMA 50195 mature[Golgi]  (Golgi)

6285. KLMA_50197_ERAD2B
   KLMA_50197_misf -> KLMA_50197_misf_G1  (endoplasmic reticulum)

6286. KLMA_50197_ER no real function3
   KLMA_50197_misf_G1 -> KLMA_50197_misf_G2  (endoplasmic reticulum)

6287. KLMA_50197_ER no real function4
   KLMA_50197_misf_G2 -> KLMA_50197_misf_G3  (endoplasmic reticulum)

6288. KLMA 50197 GPImisfoldII
   KLMA_50197_misf_G3 -> KLMA_50197_misf_G4  (endoplasmic reticulum)

6289. KLMA_50197_Survaliancecplx formation of misfoled protein_Yos9p_Hrd3p_Hrd1p_Usa1p_Der1p
   KLMA_50197_misf_G4 -> KLMA_50197_misf_G5  (endoplasmic reticulum)

6290. KLMA 50197 ERAD sec Dsk2p Rad23p Uba1p complex
   KLMA 50197 misf G6 -> KLMA 50197 misfolding  (cytoplasm)

6291. KLMA_50197_degradation_misfolding_c
   KLMA 50197 misfolding -> KLMA 50197 subunit  (cytoplasm)

6292. r_KLMA_50197_subunit_degradation
   2459 ATP + 2459 H2O + KLMA 50197 subunit -> 2459 H+ + 2459 ADP + 2459 phosphate + 125 L-glycine + 123 L-serine + 93 L-glutamate + 83 L-glutamine + 94 L-aspartate + 135 L-alanine + 79 L-asparagine + 109 L-arginine + 94 L-threonine + 29 L-cysteine + 35 L-tryptophan + 63 L-methionine + 174 L-leucine + 93 L-valine + 131 L-isoleucine + 84 L-lysine + 87 L-proline + 37 L-histidine + 120 L-phenylalanine + 105 L-tyrosine  (cytoplasm)

6293. KLMA_50197_cycle_accumulation
   KLMA_50197_misf -> KLMA_50197_misf2  (endoplasmic reticulum)

6294. KLMA_50197 Mature
   KLMA_50197[Golgi] -> KLMA 50197 mature[Golgi]  (Golgi)

6295. KLMA_50231 folding into m
   KLMA 50231 peptide -> KLMA 50231 folding  (mitochondrion)

6296. KLMA_50231 Misfolding
   KLMA 50231 folding -> KLMA 50231 misfolding  (mitochondrion)

6297. KLMA_50231 Misfolding
   KLMA 50231 misfolding -> KLMA 50231 subunit  (mitochondrion)

6298. KLMA_50232_ERAD2B
   KLMA_50232_misf -> KLMA_50232_misf_G1  (endoplasmic reticulum)

6299. KLMA_50232_ER no real function3
   KLMA_50232_misf_G1 -> KLMA_50232_misf_G2  (endoplasmic reticulum)

6300. KLMA_50232_ER no real function4
   KLMA_50232_misf_G2 -> KLMA_50232_misf_G3  (endoplasmic reticulum)

6301. KLMA 50232 GPImisfoldII
   KLMA_50232_misf_G3 -> KLMA_50232_misf_G4  (endoplasmic reticulum)

6302. KLMA_50232_Survaliancecplx formation of misfoled protein_Yos9p_Hrd3p_Hrd1p_Usa1p_Der1p
   KLMA_50232_misf_G4 -> KLMA_50232_misf_G5  (endoplasmic reticulum)

6303. KLMA 50232 ERAD sec Dsk2p Rad23p Uba1p complex
   KLMA 50232 misf G6 -> KLMA 50232 misfolding  (cytoplasm)

6304. KLMA_50232_degradation_misfolding_c
   KLMA 50232 misfolding -> KLMA 50232 subunit  (cytoplasm)

6305. r_KLMA_50232_subunit_degradation
   757 ATP + 757 H2O + KLMA 50232 subunit -> 757 H+ + 757 ADP + 757 phosphate + 46 L-glycine + 58 L-serine + 23 L-glutamate + 14 L-glutamine + 20 L-aspartate + 43 L-alanine + 20 L-asparagine + 23 L-arginine + 24 L-threonine + 14 L-cysteine + 11 L-tryptophan + 12 L-methionine + 63 L-leucine + 46 L-valine + 50 L-isoleucine + 27 L-lysine + 20 L-proline + 8 L-histidine + 38 L-phenylalanine + 24 L-tyrosine  (cytoplasm)

6306. KLMA_50232_cycle_accumulation
   KLMA_50232_misf -> KLMA_50232_misf2  (endoplasmic reticulum)

6307. KLMA_50232 Mature
   KLMA_50232[Golgi] -> KLMA 50232 mature[Golgi]  (Golgi)

6308. KLMA_50233_ERAD2B
   KLMA_50233_misf -> KLMA_50233_misf_G1  (endoplasmic reticulum)

6309. KLMA_50233_ER no real function3
   KLMA_50233_misf_G1 -> KLMA_50233_misf_G2  (endoplasmic reticulum)

6310. KLMA_50233_ER no real function4
   KLMA_50233_misf_G2 -> KLMA_50233_misf_G3  (endoplasmic reticulum)

6311. KLMA 50233 GPImisfoldII
   KLMA_50233_misf_G3 -> KLMA_50233_misf_G4  (endoplasmic reticulum)

6312. KLMA_50233_Survaliancecplx formation of misfoled protein_Yos9p_Hrd3p_Hrd1p_Usa1p_Der1p
   KLMA_50233_misf_G4 -> KLMA_50233_misf_G5  (endoplasmic reticulum)

6313. KLMA 50233 ERAD sec Dsk2p Rad23p Uba1p complex
   KLMA 50233 misf G6 -> KLMA 50233 misfolding  (cytoplasm)

6314. KLMA_50233_degradation_misfolding_c
   KLMA 50233 misfolding -> KLMA 50233 subunit  (cytoplasm)

6315. r_KLMA_50233_subunit_degradation
   873 ATP + 873 H2O + KLMA 50233 subunit -> 873 H+ + 873 ADP + 873 phosphate + 46 L-glycine + 57 L-serine + 42 L-glutamate + 16 L-glutamine + 22 L-aspartate + 49 L-alanine + 23 L-asparagine + 33 L-arginine + 47 L-threonine + 3 L-cysteine + 11 L-tryptophan + 22 L-methionine + 71 L-leucine + 51 L-valine + 53 L-isoleucine + 29 L-lysine + 33 L-proline + 12 L-histidine + 26 L-phenylalanine + 27 L-tyrosine  (cytoplasm)

6316. KLMA_50233_cycle_accumulation
   KLMA_50233_misf -> KLMA_50233_misf2  (endoplasmic reticulum)

6317. KLMA_50233 Mature
   KLMA_50233[Golgi] -> KLMA 50233 mature[Golgi]  (Golgi)

6318. KLMA 50235 M9 ERAD2B
   KLMA_50235_M9_misf -> KLMA_50235_M9_misf_G1  (endoplasmic reticulum)

6319. KLMA 50235 M9 GPImisfoldII
   KLMA_50235_M9_misf_G3 -> KLMA_50235_M9_misf_G4  (endoplasmic reticulum)

6320. KLMA_50235_M9_Survaliancecplx formation of misfoled protein_Yos9p_Hrd3p_Hrd1p_Usa1p_Der1p
   KLMA_50235_M9_misf_G4 -> KLMA_50235_M9_misf_G5  (endoplasmic reticulum)

6321. KLMA_50235_degradation_misfolding_c
   KLMA 50235 misfolding -> KLMA 50235 subunit  (cytoplasm)

6322. r_KLMA_50235_subunit_degradation
   854 ATP + 854 H2O + KLMA 50235 subunit -> 854 H+ + 854 ADP + 854 phosphate + 35 L-glycine + 38 L-serine + 42 L-glutamate + 19 L-glutamine + 32 L-aspartate + 44 L-alanine + 35 L-asparagine + 28 L-arginine + 39 L-threonine + 9 L-cysteine + 13 L-tryptophan + 8 L-methionine + 66 L-leucine + 41 L-valine + 47 L-isoleucine + 48 L-lysine + 29 L-proline + 16 L-histidine + 38 L-phenylalanine + 31 L-tyrosine  (cytoplasm)

6323. KLMA 50235 M9 cycle accumulation
   KLMA_50235_M9_misf -> KLMA_50235_M9_misf2  (endoplasmic reticulum)

6324. KLMA 50235 M8 GLNG Golgi N linked glycosylation I sec Och1p complex
   4 GDP-alpha-D-mannose[Golgi] + KLMA 50235 M8[Golgi] -> 4 GDP[Golgi] + KLMA 50235 M8 GNG G1[Golgi]  (Golgi)

6325. KLMA 50235 M8 GLNG Golgi N linked glycosylation II sec MPOLI complex
   4 GDP-alpha-D-mannose[Golgi] + KLMA 50235 M8 GNG G1[Golgi] -> 4 GDP[Golgi] + KLMA 50235 M8 GNG G2[Golgi]  (Golgi)

6326. KLMA 50235 M8 GLNG Golgi N linked glycosylation III sec MPoLII complex
   31.2 GDP-alpha-D-mannose[Golgi] + KLMA 50235 M8 GNG G2[Golgi] -> 31.2 GDP[Golgi] + KLMA 50235 M8 GNG G3[Golgi]  (Golgi)

6327. KLMA 50235 M8 GLNG Golgi N linked glycosylation II sec Mnn1p Mnn2p Mnn5p complex
   4 GDP-alpha-D-mannose[Golgi] + KLMA 50235 M8 GNG G3[Golgi] -> 4 GDP[Golgi] + KLMA 50235 M8 GNG G4[Golgi]  (Golgi)

6328. KLMA_50235_M8_GNG_G4 Mature
   KLMA 50235 M8 GNG G4[Golgi] -> KLMA 50235 M8 GNG G4 mature[Golgi]  (Golgi)

6329. KLMA 50250 OG M1 M9 ERAD2B
   KLMA_50250_OG_M1_M9_misf -> KLMA_50250_OG_M1_M9_misf_G1  (endoplasmic reticulum)

6330. KLMA 50250 OG M1 M9 GPImisfoldII
   KLMA_50250_OG_M1_M9_misf_G3 -> KLMA_50250_OG_M1_M9_misf_G4  (endoplasmic reticulum)

6331. KLMA 50250 OG M1 M9 sec Cue1p Ubc6p Ubc7p Hrd1p Hrd3p Der1p complex
   KLMA_50250_OG_M1_M9_misf_G4 -> KLMA_50250_OG_M1_M9_misf_G5  (endoplasmic reticulum)

6332. KLMA 50250 OG M1 M9 ERADM2 sec Cue1p Ubc6p Ubc7p Doa10p complex
   KLMA_50250_OG_M1_M9_misf_G4 -> KLMA_50250_OG_M1_M9_misf_G5  (endoplasmic reticulum)

6333. KLMA_50250_degradation_misfolding_c
   KLMA 50250 misfolding -> KLMA 50250 subunit  (cytoplasm)

6334. r_KLMA_50250_subunit_degradation
   1170 ATP + 1170 H2O + KLMA 50250 subunit -> 1170 H+ + 1170 ADP + 1170 phosphate + 45 L-glycine + 64 L-serine + 45 L-glutamate + 28 L-glutamine + 43 L-aspartate + 48 L-alanine + 48 L-asparagine + 28 L-arginine + 49 L-threonine + 4 L-cysteine + 14 L-tryptophan + 21 L-methionine + 103 L-leucine + 65 L-valine + 81 L-isoleucine + 45 L-lysine + 33 L-proline + 23 L-histidine + 70 L-phenylalanine + 44 L-tyrosine  (cytoplasm)

6335. KLMA 50250 OG M1 M9 cycle accumulation
   KLMA_50250_OG_M1_M9_misf -> KLMA_50250_OG_M1_M9_misf2  (endoplasmic reticulum)

6336. KLMA 50250 OG M1 M8 GLNG Golgi N linked glycosylation I sec Och1p complex
   6 GDP-alpha-D-mannose[Golgi] + KLMA 50250 OG M1 M8[Golgi] -> 6 GDP[Golgi] + KLMA 50250 OG M1 M8 GNG G1[Golgi]  (Golgi)

6337. KLMA 50250 OG M1 M8 GLNG Golgi N linked glycosylation II sec MPOLI complex
   6 GDP-alpha-D-mannose[Golgi] + KLMA 50250 OG M1 M8 GNG G1[Golgi] -> 6 GDP[Golgi] + KLMA 50250 OG M1 M8 GNG G2[Golgi]  (Golgi)

6338. KLMA 50250 OG M1 M8 GLNG Golgi N linked glycosylation III sec MPoLII complex
   46.8 GDP-alpha-D-mannose[Golgi] + KLMA 50250 OG M1 M8 GNG G2[Golgi] -> 46.8 GDP[Golgi] + KLMA 50250 OG M1 M8 GNG G3[Golgi]  (Golgi)

6339. KLMA 50250 OG M1 M8 GLNG Golgi N linked glycosylation II sec Mnn1p Mnn2p Mnn5p complex
   6 GDP-alpha-D-mannose[Golgi] + KLMA 50250 OG M1 M8 GNG G3[Golgi] -> 6 GDP[Golgi] + KLMA 50250 OG M1 M8 GNG G4[Golgi]  (Golgi)

6340. KLMA 50250 OG M1 M8 GNG G4 GLOG Golgi O linked manosylation I sec Kre2p ktr1p ktr3p complex
   3 GDP-alpha-D-mannose[Golgi] + KLMA 50250 OG M1 M8 GNG G4[Golgi] -> 3 GDP[Golgi] + KLMA 50250 OG M1 M8 GNG G4 GOG G1[Golgi]  (Golgi)